One subsystem of SRR9220662.asm1 (Gibbons-Lab/2021_microbiome_course_data), a genome-scale metabolic model of an organism or community that the file does not name: 32 reactions and 26 genes.
The model file names no subsystems; reactions are grouped by the subsystem or pathway that their identifiers have in BiGG, VMH, KEGG or MetaCyc, so a group may be only a fragment of its pathway.

- 1,2-Dihydroxy-5-(methylthio)pent-1-en-3-one + O2 => 4-Methylthio-2-oxobutanoate + Formate + H+ in the cytosol. Acireductone dioxygenase (EC 1.13.11.54), no gene assigned. Rhea 24504, 24505; KEGG R07364; MetaNetX MNXR95227.
- 4-Methylthio-2-oxobutanoate + L-Glutamate <=> 2-Oxoglutarate + H+ + L-Methionine in the cytosol. Methionine transaminase (EC 2.6.1.5, 2.6.1.57), encoded by k141_185_146 or k141_95_20. Rhea 25796, 25797; KEGG R07396; MetaNetX MNXR95923.
- ATP + H2O + L-Methionine => S-Adenosyl-L-methionine + Phosphate + Diphosphate in the cytosol. Methionine adenosyltransferase (EC 2.5.1.6), encoded by k141_118_36. Rhea 21080, 21081; KEGG R00177; MetaNetX MNXR101407.
- S-Adenosyl-L-methionine + Cytosine <=> 5-Methylcytosine + S-Adenosyl-L-homocysteine + H+ in the cytosol. Cytosine 5 methyltransferase (EC 2.1.1.37), encoded by k141_197_347. MetaNetX MNXR97062.
- S-Adenosyl-L-homocysteine + H2O => Adenine + S-Ribosyl-L-homocysteine in the cytosol. S-adenosylhomocysteine nucleosidase (EC 3.2.2.9), encoded by k141_73_41 or k141_73_42. Rhea 17805, 17806; KEGG R00194; MetaNetX MNXR95625.
- S-Ribosyl-L-homocysteine => 4,5-dihydroxy-2,3-pentanedione + L-Homocysteine in the cytosol. S-ribosylhomocysteine cleavage enzyme (EC 4.4.1.21), encoded by k141_118_310. Rhea 17753, 17754; KEGG R01291; MetaNetX MNXR104026.
- ATP + 4,5-dihydroxy-2,3-pentanedione => ADP + (4S)-4-hydroxy-5-phosphonooxypentane-2,3-dione + H+ in the cytosol. Autoinducer-2 kinase, encoded by k141_106_36.
- (4S)-4-hydroxy-5-phosphonooxypentane-2,3-dione => 3-hydroxy-5-phosphonooxypentane-2,4-dione in the cytosol. Phospho-AI-2 isomerase, encoded by k141_106_29.
- CoA + 3-hydroxy-5-phosphonooxypentane-2,4-dione => Acetyl-CoA + Dihydroxyacetone phosphate in the cytosol. 3-hydroxy-2,4-pentadione 5-phosphate thiolase, encoded by k141_106_30.
- Acetyl-CoA + L-Homoserine => O Acetyl L homoserine + CoA in the cytosol. Homoserine O trans acetylase (EC 2.3.1.31), encoded by k141_178_3 or k141_185_192. Rhea 13701, 13702; KEGG R01776; MetaNetX MNXR100736.
- O Acetyl L homoserine + Methanethiol => Acetate + H+ + L-Methionine in the cytosol. O acetylhomoserine  thiol  lyase (EC 2.5.1.49), encoded by k141_171_29. Rhea 10048, 10049; KEGG R00651; MetaNetX MNXR95634.
- O Acetyl L homoserine + L-Cysteine <=> Acetate + L-Cystathionine + H+ in the cytosol. Metb1 (rev) (EC 2.5.1.48), encoded by k141_125_108. Rhea 30931, 30932; KEGG R03217; MetaNetX MNXR95637.
- L-Cystathionine + H2O => 2-Oxobutanoate + L-Cysteine + Ammonium in the cytosol. Cystathionine g lyase (EC 4.4.1.1), encoded by k141_125_108 or k141_178_3. Rhea 14005, 14006; KEGG R01001; MetaNetX MNXR97012.
- L-Cysteine + O-Succinyl-L-homoserine => L-Cystathionine + H+ + Succinate in the cytosol. O-succinylhomoserine lyase (L-cysteine) (EC 2.5.1.48), encoded by k141_125_108. Rhea 20397, 20398; KEGG R03260; MetaNetX MNXR104380.
- L-Cystathionine + H2O => L-Homocysteine + Ammonium + Pyruvate in the cytosol. Cystathionine b-lyase (EC 4.4.1.8), encoded by k141_125_108 or k141_178_3 or k141_197_11. Rhea 13965, 13966; KEGG R01286; MetaNetX MNXR96469.
- S-Adenosyl-L-homocysteine + H2O <=> Adenosine + L-Homocysteine in the cytosol. Adenosylhomocysteinase (EC 3.3.1.1), encoded by k141_73_42. Rhea 21708, 21709; KEGG R00192; MetaNetX MNXR95492.
- L-Homocysteine + L-Serine => L-Cystathionine + H2O in the cytosol. Cystathionine beta synthase (EC 4.2.1.22), encoded by k141_171_29. Rhea 10112, 10113; KEGG R01290; MetaNetX MNXR97019.
- S-Adenosyl-L-methionine + L-Homocysteine => S-Adenosyl-L-homocysteine + H+ + L-Methionine in the cytosol. Homocysteine S-methyltransferase (EC 2.1.1.10), encoded by k141_185_186 or k141_73_117. Rhea 21820, 21821; KEGG R00650; MetaNetX MNXR100577.
- H2O + L-Methionine => 2-Oxobutanoate + Methanethiol + Ammonium in the cytosol. Methionine g lyase (EC 4.4.1.11), encoded by k141_125_108. Rhea 23800, 23801; KEGG R00654; MetaNetX MNXR101474.
- L-Homocysteine + 5 Methyltetrahydropteroyltri L glutamate C25H36N8O12 <=> Tetrahydropteroyltri L glutamate C24H34N8O12 + L-Methionine in the cytosol. MS_1, encoded by k141_192_27.
- L-Homocysteine + S-Methyl-L-methionine => H+ + 2 L-Methionine in the cytosol. Homocysteine Methyltransferase (EC 2.1.1.10), no gene assigned. Rhea 26337, 26338; KEGG R11063; MetaNetX MNXR100578.
- 5-Methyltetrahydrofolate + L-Homocysteine => H+ + L-Methionine + 5,6,7,8-Tetrahydrofolate in the cytosol. Methionine synthase (EC 2.1.1.13), encoded by k141_131_20 or k141_185_186 or (k141_131_20 and k141_185_186). Rhea 11172, 11173; KEGG R00946; MetaNetX MNXR101481.
- L-Homocysteine + 5 Methyltetrahydropteroyltri L glutamate C25H36N8O12 => Tetrahydropteroyltri L glutamate C24H34N8O12 + L-Methionine in the cytosol. 5 methyltetrahydropteroyltriglutamate homocysteine S methyltransferase (EC 2.1.1.14), encoded by k141_131_20. Rhea 21196, 21197; KEGG R04405; MetaNetX MNXR101555.
- Hydrogen sulfide + O-Succinyl-L-homoserine <=> L-Homocysteine + Succinate + H+ in the cytosol. O succinylhomoserine lyase  H2S (EC 2.5.1.-, 2.5.1.48), encoded by k141_125_108 or k141_178_3. Rhea 27826, 27827; KEGG R01288; MetaNetX MNXR104382.
- Hydrogen sulfide + O-Succinyl-L-homoserine <=> H+ + L-Homocysteine + Succinate in the cytosol. O-succinylhomoserine lyase (H2S) (EC 2.5.1.-, 2.5.1.48), encoded by k141_125_108 or k141_178_3. Rhea 27826, 27827; KEGG R01288; MetaNetX MNXR104382.
- O Acetyl L homoserine + Hydrogen sulfide => Acetate + H+ + L-Homocysteine in the cytosol. O acetylhomoserine  thiol  lyase (EC 2.5.1.49), encoded by k141_125_108 or k141_178_3. Rhea 27822, 27823; KEGG R01287; MetaNetX MNXR95631.
- 4,5-dihydroxy-2,3-pentanedione => (2R,4S)-2-methyl-2,4-dihydroxydihydrofuran-3-one in the cytosol. 4,5-dihydroxy-2,3-pentanedione cyclization (spontaneous), spontaneous (no gene). Rhea 35155, 35156; MetaNetX MNXR97442.
- H2O + (2R,4S)-2-methyl-2,4-dihydroxydihydrofuran-3-one => (2R,4S)-2-methyl-2,3,3,4-tetrahydroxytetrahydrofuran in the cytosol. (2R,4S)-2-methyl-2,3,3,4-tetrahydroxytetrahydrofuran synthesis (spontaneous), spontaneous (no gene). Rhea 35159, 35160; MetaNetX MNXR101756.
- L-Homoserine + Succinyl-CoA => CoA + O-Succinyl-L-homoserine in the cytosol. Homoserine O-succinyltransferase (EC 2.3.1.46), encoded by k141_185_192. Rhea 22008, 22009; KEGG R01777; MetaNetX MNXR100741.
- H2O + O-Succinyl-L-homoserine => 2-Oxobutanoate + H+ + Ammonium + Succinate in the cytosol. O succinylhomoserine lyase  elimination   reversible (EC 2.5.1.48, 4.2.99.9), encoded by k141_125_108. KEGG R00999; MetaNetX MNXR104384.
- L-Methionine Sulfoxide + Reduced thioredoxin => H2O + L-Methionine + Oxidized thioredoxin in the cytosol. L-methionine-S-oxide reductase (EC 1.8.4.13, 1.8.4.14), encoded by k141_30_16 or (k141_131_65 and k141_197_220) or (k141_131_65 and k141_28_6) or (k141_131_65 and k141_30_16) or (k141_197_220 and k141_19_6) or (k141_197_220 and k141_76_14) or (k141_19_6 and k141_28_6) or (k141_19_6 and k141_30_16) or (k141_30_16 and k141_76_14). KEGG R02025; MetaNetX MNXR101484.
- L-methionine-R-sulfoxide + Reduced thioredoxin => H2O + L-Methionine + Oxidized thioredoxin in the cytosol. L-methionine-R-sulfoxide reductase (EC 1.8.4.14), encoded by k141_131_65 or k141_197_166 or k141_19_6 or k141_30_16 or (k141_131_65 and k141_197_166) or (k141_131_65 and k141_197_220) or (k141_131_65 and k141_30_16) or (k141_197_166 and k141_19_6) or (k141_197_220 and k141_19_6) or (k141_197_220 and k141_76_14) or (k141_19_6 and k141_30_16) or (k141_30_16 and k141_76_14). KEGG R07608; MetaNetX MNXR138594.

Genes: k141_73_41, k141_73_42, k141_171_29, k141_125_108, k141_178_3, k141_106_36, k141_185_146, k141_95_20, k141_197_11, k141_197_347, k141_185_186, k141_73_117, k141_185_192, k141_118_36, k141_131_20, k141_30_16, k141_131_65, k141_197_220, k141_28_6, k141_19_6, k141_76_14, k141_197_166, k141_192_27, k141_106_29, k141_106_30, k141_118_310

Subsystem: Methionine Metabolism